Model Exported from COBRA Toolbox (emilpaulitz/PCM): Pyrimidine metabolism
Organism: an organism or community that the file does not name
26 reactions and 137 genes.

reaction | equation | compartment | EC | gene rule | PMID
carbamoyl-phosphate:L-aspartate carbamoyltransferase | Aspartate + Carbamoyl phosphate -> Orthophosphate + H+, proton + N-Carbamoyl-L-aspartate | chloroplast | 2.1.3.2 | LOC100282373 or LOC100282482 or lcl_NC_050099.1_prot_NP_001148863.1_1805 or lcl_NC_050105.1_prot_NP_001148757.1_1000 or lcl_NC_050105.1_prot_XP_008661931.1_1001 or lcl_NC_050105.1_prot_XP_008661932.1_1002 or lcl_NC_050105.1_prot_XP_008661934.1_998 or lcl_NC_050105.1_prot_XP_008661935.1_999 | -
ATP:dTDP phosphotransferase | Adenosine 5-triphosphate + H+, proton + dTDP <-> Adenosine 5-diphosphate + dTTP | chloroplast | 2.7.4.6 | LOC100283790 | -
ATP:UMP phosphotransferase | Adenosine 5-triphosphate + Uridine 5-phosphate <-> Adenosine 5-diphosphate + Uridine diphosphate | chloroplast | 2.7.4.14, 2.7.4.22 | LOC100217180 | -
ATP:dCDP phosphotransferase | Adenosine 5-triphosphate + H+, proton + dCDP <-> Adenosine 5-diphosphate + dCTP | chloroplast | 2.7.4.6 | LOC100283790 | -
ATP:dUDP phosphotransferase | Adenosine 5-triphosphate + dUDP <-> Adenosine 5-diphosphate + dUTP | chloroplast | 2.7.4.6 | LOC100283790 | -
ATP:CMP phosphotransferase | Adenosine 5-triphosphate + Cytidine 5-monophosphate <-> Adenosine 5-diphosphate + CDP | chloroplast | 2.7.4.14, 2.7.4.25 | - | -
ATP:CDP phosphotransferase | Adenosine 5-triphosphate + CDP -> Adenosine 5-diphosphate + Cytidine triphosphate | chloroplast | 2.7.4.6 | LOC100283790 | -
dUTP nucleotidohydrolase | H2O, water + dUTP -> Orthophosphate + H+, proton + dUDP | chloroplast | 3.6.1.39 | lcl_NC_001666.2_prot_NP_043029.2_27 or lcl_NC_001666.2_prot_NP_043032.1_30 or lcl_NC_050096.1_prot_NP_001130756.1_4775 or lcl_NC_050096.1_prot_NP_001141065.1_2161 or lcl_NC_050096.1_prot_NP_001144701.1_717 or lcl_NC_050096.1_prot_NP_001333972.1_2781 or lcl_NC_050096.1_prot_NP_001339108.1_6606 or lcl_NC_050096.1_prot_XP_008654838.1_1944 or lcl_NC_050096.1_prot_XP_008654843.1_1943 or lcl_NC_050096.1_prot_XP_008654845.1_1945 or lcl_NC_050096.1_prot_XP_008654850.1_1946 or lcl_NC_050096.1_prot_XP_008664887.1_6041 or lcl_NC_050096.1_prot_XP_008664888.1_6042 or lcl_NC_050096.1_prot_XP_008671562.1_718 or lcl_NC_050096.1_prot_XP_020407160.1_6608 or lcl_NC_050096.1_prot_XP_035820117.1_5078 or lcl_NC_050096.1_prot_XP_035820119.1_5080 or lcl_NC_050096.1_prot_XP_035822980.1_6607 or lcl_NC_050097.1_prot_NP_001105535.1_6310 or lcl_NC_050097.1_prot_NP_001130731.1_1543 or lcl_NC_050097.1_prot_NP_001146320.2_6346 or lcl_NC_050097.1_prot_NP_001148258.1_925 or lcl_NC_050097.1_prot_NP_001148835.1_4684 or lcl_NC_050097.1_prot_NP_001169550.1_2480 or lcl_NC_050097.1_prot_NP_001182955.1_6015 or lcl_NC_050097.1_prot_NP_001350164.1_2547 or lcl_NC_050097.1_prot_NP_001355155.1_6488 or lcl_NC_050097.1_prot_XP_008667066.1_1544 or lcl_NC_050097.1_prot_XP_008667067.1_1545 or lcl_NC_050097.1_prot_XP_008667068.1_1546 or lcl_NC_050097.1_prot_XP_008667069.1_1547 or lcl_NC_050097.1_prot_XP_008667968.1_4685 or lcl_NC_050097.1_prot_XP_008669303.1_2021 or lcl_NC_050097.1_prot_XP_008670677.1_5909 or lcl_NC_050097.1_prot_XP_020402947.1_1540 or lcl_NC_050097.1_prot_XP_020402948.1_1539 or lcl_NC_050097.1_prot_XP_035820385.1_1541 or lcl_NC_050097.1_prot_XP_035820386.1_1542 or lcl_NC_050097.1_prot_XP_035821352.1_5057 or lcl_NC_050098.1_prot_NP_001140315.1_2148 or lcl_NC_050098.1_prot_NP_001145834.1_5373 or lcl_NC_050098.1_prot_NP_001170211.1_3270 or lcl_NC_050098.1_prot_NP_001338722.1_5371 or lcl_NC_050098.1_prot_XP_008673793.1_958 or lcl_NC_050098.1_prot_XP_008675356.1_5381 or lcl_NC_050099.1_prot_NP_001146247.1_3013 or lcl_NC_050099.1_prot_NP_001168488.1_8 or lcl_NC_050099.1_prot_NP_001347222.1_2783 or lcl_NC_050099.1_prot_XP_008679016.1_3087 or lcl_NC_050099.1_prot_XP_008679417.1_4268 or lcl_NC_050099.1_prot_XP_008679418.1_4267 or lcl_NC_050100.1_prot_NP_001149223.1_5374 or lcl_NC_050100.1_prot_NP_001183588.1_5064 or lcl_NC_050100.1_prot_XP_008644095.1_4223 or lcl_NC_050100.1_prot_XP_008644403.1_303 or lcl_NC_050100.1_prot_XP_008646134.1_5471 or lcl_NC_050100.1_prot_XP_020393458.1_733 or lcl_NC_050101.1_prot_NP_001120721.1_1631 or lcl_NC_050101.1_prot_NP_001130422.1_1016 or lcl_NC_050101.1_prot_NP_001130462.1_2404 or lcl_NC_050101.1_prot_NP_001142150.1_1154 or lcl_NC_050101.1_prot_NP_001183829.1_1288 or lcl_NC_050101.1_prot_XP_008647598.1_1155 or lcl_NC_050101.1_prot_XP_008648959.3_1623 or lcl_NC_050101.1_prot_XP_008664485.1_811 or lcl_NC_050101.1_prot_XP_035815247.1_1632 or lcl_NC_050102.1_prot_NP_001105895.2_4699 or lcl_NC_050102.1_prot_NP_001347969.1_1296 or lcl_NC_050102.1_prot_XP_008651374.1_1297 or lcl_NC_050102.1_prot_XP_008651885.1_4698 or lcl_NC_050102.1_prot_XP_008652362.1_1269 or lcl_NC_050102.1_prot_XP_008652530.2_1649 or lcl_NC_050103.1_prot_NP_001130273.1_4128 or lcl_NC_050103.1_prot_NP_001146283.1_886 or lcl_NC_050103.1_prot_NP_001151994.2_436 or lcl_NC_050103.1_prot_NP_001350214.1_1496 or lcl_NC_050103.1_prot_NP_001359263.1_4710 or lcl_NC_050103.1_prot_NP_001359264.1_4709 or lcl_NC_050103.1_prot_XP_008656491.1_2715 or lcl_NC_050103.1_prot_XP_008656653.1_3269 or lcl_NC_050103.1_prot_XP_035817205.1_1497 or lcl_NC_050104.1_prot_NP_001120720.1_2230 or lcl_NC_050104.1_prot_NP_001345616.1_2675 or lcl_NC_050104.1_prot_XP_008657983.1_2231 or lcl_NC_050105.1_prot_NP_001105917.2_380 or lcl_NC_050105.1_prot_NP_001142003.1_272 or lcl_NC_050105.1_prot_NP_001147054.2_2899 or lcl_NC_050105.1_prot_NP_001169540.1_840 or lcl_NC_050105.1_prot_XP_008661871.1_2901 or lcl_NC_050105.1_prot_XP_008662350.1_381 or lcl_NC_050105.1_prot_XP_008663153.1_2177 or lcl_NC_050105.1_prot_XP_035818924.1_2900 or lcl_NC_050105.1_prot_XP_035819045.1_839 or lcl_NW_023366720.1_prot_XP_035819502.1_2 or lcl_NW_023366795.1_prot_XP_035819556.1_9 or lcl_NW_023366875.1_prot_XP_035819607.1_4 or lcl_NW_023366939.1_prot_XP_035819635.1_3 or lcl_NW_023366959.1_prot_XP_035819653.1_4 or lcl_NW_023366959.1_prot_XP_035819658.1_7 or lcl_NW_023366969.1_prot_XP_035819666.1_3 or lcl_NW_023366970.1_prot_XP_035819672.1_3 or lcl_NW_023366970.1_prot_XP_035819681.1_10 or lcl_NW_023367091.1_prot_XP_035819746.1_7 | -
(S)-dihydroorotate amidohydrolase | H2O, water + (S)-Dihydroorotate <-> 2 H+, proton + N-Carbamoyl-L-aspartate | chloroplast | 3.5.2.3 | LOC100193190 | -
5,10-methylenetetrahydrofolate,NADPH:dUMP C-methyltransferase | NADPH + H+, proton + 5,10-Methylenetetrahydrofolate + dUMP -> NADP+ + 5,6,7,8-Tetrahydrofolate + dTMP | chloroplast | 2.1.1.148 | lcl_NC_050096.1_prot_NP_001266525.1_1522 or lcl_NC_050096.1_prot_XP_020402624.2_8246 or lcl_NC_050100.1_prot_XP_023155838.1_202 | -
dUTP nucleotidohydrolase | H2O, water + H+, proton + dUTP -> Diphosphate, Pyrophosphate + dUMP | chloroplast | 3.6.1.23 | unknown gene | -
orotidine-5'-phosphate:diphosphate phospho-alpha-D-ribosyl-transferase | Diphosphate, Pyrophosphate + Orotidine 5'-phosphate <-> 2 H+, proton + 5-Phosphoribosyl 1-pyrophosphate + Orotate | chloroplast | 2.4.2.10 | Potri.003G198500 or Potri.001G026300 | -
3-ureidopropanoate amidohydrolase | H2O, water + H+, proton + 3-Ureidopropionate -> CO2, carbon dioxide + Ammonia + beta-Alanine | chloroplast | 3.5.1.6 | unknown gene | -
cytidine aminohydrolase | H2O, water + H+, proton + Cytidine -> Ammonia + Uridine | chloroplast | 3.5.4.5 | Potri.006G150600 or Potri.018G066400 | -
UTP:formate 2'-oxidoreductase | Formate + Uridine triphosphate + H+, proton -> H2O, water + CO2, carbon dioxide + dUTP | chloroplast | 1.1.98.6 | - | -
cytidine-5'-monophosphate phosphohydrolase | H2O, water + Cytidine 5-monophosphate -> Orthophosphate + Cytidine | chloroplast | 3.1.3.5, 3.1.3.91 | lcl_NC_050103.1_prot_NP_001131882.1_244 or lcl_NC_050103.1_prot_XP_035817179.1_245 or lcl_NC_050103.1_prot_XP_035817180.1_246 or lcl_NC_050103.1_prot_XP_035817181.1_243 | -
uridine 5'-monophosphate phosphohydrolase | H2O, water + Uridine 5-phosphate -> Orthophosphate + Uridine | chloroplast | 3.1.3.5 | lcl_NC_050103.1_prot_NP_001131882.1_244 or lcl_NC_050103.1_prot_XP_035817179.1_245 or lcl_NC_050103.1_prot_XP_035817180.1_246 or lcl_NC_050103.1_prot_XP_035817181.1_243 | -
5,6-dihydrouracil amidohydrolase | H2O, water + 5,6-Dihydrouracil <-> 3-Ureidopropionate | chloroplast | 3.5.2.2 | unknown gene | -
deoxycytidine aminohydrolase | H2O, water + H+, proton + Deoxycytidine -> Ammonia + Deoxyuridine | chloroplast | 3.5.4.5 | Potri.006G150600 or Potri.018G066400 | -
uracil hydro-lyase (adding D-ribose 5-phosphate;pseudouridine-5'-phosphate-forming) | 2 H+, proton + Uracil + D-Ribose 5-phosphate <-> H2O, water + Pseudouridine 5'-phosphate | chloroplast | 4.2.1.70 | Potri.013G154200 or Potri.009G048600 or Potri.002G014366 or Potri.005G199300 or Potri.002G014432 or Potri.005G247000 or Potri.001G254001 | -
dCTP aminohydrolase | H2O, water + dCTP -> Ammonia + 3 H+, proton + dUTP | chloroplast | 3.5.4.13 | - | -
ATP:pseudouridine 5'-phosphotransferase | Adenosine 5-triphosphate + H+, proton + Pseudouridine -> Adenosine 5-diphosphate + Pseudouridine 5'-phosphate | chloroplast | 2.7.1.83 | Potri.004G151600 or Potri.004G152100 | -
dCMP aminohydrolase | H2O, water + H+, proton + dCMP -> Ammonia + dUMP | chloroplast | 3.5.4.12 | Potri.012G097800 or Potri.015G096400 | -
ATP:UDP phosphotransferase | Adenosine 5-triphosphate + Uridine diphosphate -> Adenosine 5-diphosphate + Uridine triphosphate | chloroplast | 2.7.4.6 | LOC100283790 | -
(S)-dihydroorotate:quinone oxidoreductase | Quinone + (S)-Dihydroorotate -> Hydroquinone + Orotate | chloroplast | 1.3.5.2 | lcl_NC_050105.1_prot_NP_001152058.1_3864 | -
orotidine-5'-phosphate carboxy-lyase (UMP-forming) | Orotidine 5'-phosphate -> CO2, carbon dioxide + 2 H+, proton + Uridine 5-phosphate | chloroplast | 4.1.1.23 | Potri.003G198500 or Potri.001G026300 | -

Genes: LOC100283790, LOC100282373, LOC100282482, lcl_NC_050099.1_prot_NP_001148863.1_1805, lcl_NC_050105.1_prot_NP_001148757.1_1000, lcl_NC_050105.1_prot_XP_008661931.1_1001, lcl_NC_050105.1_prot_XP_008661932.1_1002, lcl_NC_050105.1_prot_XP_008661934.1_998, lcl_NC_050105.1_prot_XP_008661935.1_999, LOC100217180, lcl_NC_050105.1_prot_NP_001152058.1_3864, lcl_NC_050103.1_prot_NP_001131882.1_244, lcl_NC_050103.1_prot_XP_035817179.1_245, lcl_NC_050103.1_prot_XP_035817180.1_246, lcl_NC_050103.1_prot_XP_035817181.1_243, LOC100193190, lcl_NC_001666.2_prot_NP_043029.2_27, lcl_NC_001666.2_prot_NP_043032.1_30, lcl_NC_050096.1_prot_NP_001130756.1_4775, lcl_NC_050096.1_prot_NP_001141065.1_2161, lcl_NC_050096.1_prot_NP_001144701.1_717, lcl_NC_050096.1_prot_NP_001333972.1_2781, lcl_NC_050096.1_prot_NP_001339108.1_6606, lcl_NC_050096.1_prot_XP_008654838.1_1944, lcl_NC_050096.1_prot_XP_008654843.1_1943, lcl_NC_050096.1_prot_XP_008654845.1_1945, lcl_NC_050096.1_prot_XP_008654850.1_1946, lcl_NC_050096.1_prot_XP_008664887.1_6041, lcl_NC_050096.1_prot_XP_008664888.1_6042, lcl_NC_050096.1_prot_XP_008671562.1_718, lcl_NC_050096.1_prot_XP_020407160.1_6608, lcl_NC_050096.1_prot_XP_035820117.1_5078, lcl_NC_050096.1_prot_XP_035820119.1_5080, lcl_NC_050096.1_prot_XP_035822980.1_6607, lcl_NC_050097.1_prot_NP_001105535.1_6310, lcl_NC_050097.1_prot_NP_001130731.1_1543, lcl_NC_050097.1_prot_NP_001146320.2_6346, lcl_NC_050097.1_prot_NP_001148258.1_925, lcl_NC_050097.1_prot_NP_001148835.1_4684, lcl_NC_050097.1_prot_NP_001169550.1_2480, lcl_NC_050097.1_prot_NP_001182955.1_6015, lcl_NC_050097.1_prot_NP_001350164.1_2547, lcl_NC_050097.1_prot_NP_001355155.1_6488, lcl_NC_050097.1_prot_XP_008667066.1_1544, lcl_NC_050097.1_prot_XP_008667067.1_1545, lcl_NC_050097.1_prot_XP_008667068.1_1546, lcl_NC_050097.1_prot_XP_008667069.1_1547, lcl_NC_050097.1_prot_XP_008667968.1_4685, lcl_NC_050097.1_prot_XP_008669303.1_2021, lcl_NC_050097.1_prot_XP_008670677.1_5909, lcl_NC_050097.1_prot_XP_020402947.1_1540, lcl_NC_050097.1_prot_XP_020402948.1_1539, lcl_NC_050097.1_prot_XP_035820385.1_1541, lcl_NC_050097.1_prot_XP_035820386.1_1542, lcl_NC_050097.1_prot_XP_035821352.1_5057, lcl_NC_050098.1_prot_NP_001140315.1_2148, lcl_NC_050098.1_prot_NP_001145834.1_5373, lcl_NC_050098.1_prot_NP_001170211.1_3270, lcl_NC_050098.1_prot_NP_001338722.1_5371, lcl_NC_050098.1_prot_XP_008673793.1_958, lcl_NC_050098.1_prot_XP_008675356.1_5381, lcl_NC_050099.1_prot_NP_001146247.1_3013, lcl_NC_050099.1_prot_NP_001168488.1_8, lcl_NC_050099.1_prot_NP_001347222.1_2783, lcl_NC_050099.1_prot_XP_008679016.1_3087, lcl_NC_050099.1_prot_XP_008679417.1_4268, lcl_NC_050099.1_prot_XP_008679418.1_4267, lcl_NC_050100.1_prot_NP_001149223.1_5374, lcl_NC_050100.1_prot_NP_001183588.1_5064, lcl_NC_050100.1_prot_XP_008644095.1_4223, lcl_NC_050100.1_prot_XP_008644403.1_303, lcl_NC_050100.1_prot_XP_008646134.1_5471, lcl_NC_050100.1_prot_XP_020393458.1_733, lcl_NC_050101.1_prot_NP_001120721.1_1631, lcl_NC_050101.1_prot_NP_001130422.1_1016, lcl_NC_050101.1_prot_NP_001130462.1_2404, lcl_NC_050101.1_prot_NP_001142150.1_1154, lcl_NC_050101.1_prot_NP_001183829.1_1288, lcl_NC_050101.1_prot_XP_008647598.1_1155, lcl_NC_050101.1_prot_XP_008648959.3_1623, lcl_NC_050101.1_prot_XP_008664485.1_811, lcl_NC_050101.1_prot_XP_035815247.1_1632, lcl_NC_050102.1_prot_NP_001105895.2_4699, lcl_NC_050102.1_prot_NP_001347969.1_1296, lcl_NC_050102.1_prot_XP_008651374.1_1297, lcl_NC_050102.1_prot_XP_008651885.1_4698, lcl_NC_050102.1_prot_XP_008652362.1_1269, lcl_NC_050102.1_prot_XP_008652530.2_1649, lcl_NC_050103.1_prot_NP_001130273.1_4128, lcl_NC_050103.1_prot_NP_001146283.1_886, lcl_NC_050103.1_prot_NP_001151994.2_436, lcl_NC_050103.1_prot_NP_001350214.1_1496, lcl_NC_050103.1_prot_NP_001359263.1_4710, lcl_NC_050103.1_prot_NP_001359264.1_4709, lcl_NC_050103.1_prot_XP_008656491.1_2715, lcl_NC_050103.1_prot_XP_008656653.1_3269, lcl_NC_050103.1_prot_XP_035817205.1_1497, lcl_NC_050104.1_prot_NP_001120720.1_2230, lcl_NC_050104.1_prot_NP_001345616.1_2675, lcl_NC_050104.1_prot_XP_008657983.1_2231, lcl_NC_050105.1_prot_NP_001105917.2_380, lcl_NC_050105.1_prot_NP_001142003.1_272, lcl_NC_050105.1_prot_NP_001147054.2_2899, lcl_NC_050105.1_prot_NP_001169540.1_840, lcl_NC_050105.1_prot_XP_008661871.1_2901, lcl_NC_050105.1_prot_XP_008662350.1_381, lcl_NC_050105.1_prot_XP_008663153.1_2177, lcl_NC_050105.1_prot_XP_035818924.1_2900, lcl_NC_050105.1_prot_XP_035819045.1_839, lcl_NW_023366720.1_prot_XP_035819502.1_2, lcl_NW_023366795.1_prot_XP_035819556.1_9, lcl_NW_023366875.1_prot_XP_035819607.1_4, lcl_NW_023366939.1_prot_XP_035819635.1_3, lcl_NW_023366959.1_prot_XP_035819653.1_4, lcl_NW_023366959.1_prot_XP_035819658.1_7, lcl_NW_023366969.1_prot_XP_035819666.1_3, lcl_NW_023366970.1_prot_XP_035819672.1_3, lcl_NW_023366970.1_prot_XP_035819681.1_10, lcl_NW_023367091.1_prot_XP_035819746.1_7, lcl_NC_050096.1_prot_NP_001266525.1_1522, lcl_NC_050096.1_prot_XP_020402624.2_8246, lcl_NC_050100.1_prot_XP_023155838.1_202, Potri.006G150600, Potri.018G066400, Potri.004G151600, Potri.004G152100, Potri.003G198500, Potri.001G026300, Potri.013G154200, Potri.009G048600, Potri.002G014366, Potri.005G199300, Potri.002G014432, Potri.005G247000, Potri.001G254001, Potri.012G097800, Potri.015G096400